bin_023 (David-Lee86/min-com-choc): Entner-Doudoroff pathway I
Organism: an organism or community that the file does not name
7 reactions and 13 genes.

1. 2-Phospho-D-glycerate hydro-lyase (2PGADEHYDRAT-RXN)
   2-phospho-D-glycerate <-> phosphoenolpyruvate + H2O  (cytosol)

2. ATP:pyruvate O2-phosphotransferase (PEPDEPHOS-RXN)
   H+ + phosphoenolpyruvate + ADP -> pyruvate + ATP  (cytosol)
   Genes: (bin_023_contig55_90688_91032_+) or (bin_023_contig16_6226_6606_+) or (bin_023_contig16_7480_7713_+) or (bin_023_contig55_89489_90685_+) or (bin_023_contig16_6620_7177_+)

3. D-Glucose-6-phosphate:NADP+ 1-oxoreductase (GLU6PDEHYDROG-RXN)
   D-glucopyranose 6-phosphate + NADP+ -> 6-phospho D-glucono-1,5-lactone + NADPH + H+  (cytosol)
   Genes: bin_023_contig55_86569_88050_-

4. 6-Phospho-D-glucono-1,5-lactone lactonohydrolase (6PGLUCONOLACT-RXN)
   6-phospho D-glucono-1,5-lactone + H2O -> H+ + D-gluconate 6-phosphate  (cytosol)
   Genes: bin_023_contig45_78280_79302_+

5. D-Glyceraldehyde-3-phosphate:NAD+ oxidoreductase(phosphorylating) (GAPOXNPHOSPHN-RXN)
   D-glyceraldehyde 3-phosphate + phosphate + NAD+ <-> H+ + 3-phospho-D-glyceroyl phosphate + NADH  (cytosol)
   Genes: (bin_023_contig78_35268_35441_+) or (bin_023_contig78_35464_35655_+) or (bin_023_contig78_35664_36242_+) or (bin_023_contig36_61682_62698_+)

6. ATP:3-phospho-D-glycerate 1-phosphotransferase (PHOSGLYPHOS-RXN)
   3-phospho-D-glycerate + ATP <-> 3-phospho-D-glyceroyl phosphate + ADP  (cytosol)
   Genes: bin_023_contig36_63217_64110_+

7. 2-Phospho-D-glycerate 2,3-phosphomutase (RXN-15513)
   2-phospho-D-glycerate <-> 3-phospho-D-glycerate  (cytosol)
   Genes: bin_023_contig45_60875_61627_-

Genes: bin_023_contig55_90688_91032_+, bin_023_contig16_6226_6606_+, bin_023_contig16_7480_7713_+, bin_023_contig55_89489_90685_+, bin_023_contig16_6620_7177_+, bin_023_contig55_86569_88050_-, bin_023_contig36_63217_64110_+, bin_023_contig78_35268_35441_+, bin_023_contig78_35464_35655_+, bin_023_contig78_35664_36242_+, bin_023_contig36_61682_62698_+, bin_023_contig45_60875_61627_-, bin_023_contig45_78280_79302_+